Organism: Saccharomyces cerevisiae
Category: Metabolic

Summary:
The biosynthesis of cardiolipin (CL) begins in the endoplasmic reticulum. Glycerone phosphate interacts with an NADPH resulting in the release of NADP and glycerol 3-phosphate. Glycerol 3-phosphate reacts with glycerol-3-phosphate O-acyltransferase resulting in the release of 1-acyl-sn-glycerol 3-phosphate (lysophosphatidic acid or LysoPA). The resulting compound reacts with an acyl-CoA via lysophosphatidate acyltransferase, resulting in the release of a phosphatidic acid (PA or 1,2-diacyl-sn-glycerol 3-phosphate). Phosphatidic acid is transported to the mitochondrial outer membrane. Once in, it gets transported into the mitochondrial inner membrane. The phosphatidic acid reacts with cytidine triphosphate through a phosphatidate cytidyltransferase resulting in the release of a CDP-diacylglycerol (CDP-DG). The resulting compound reacts with a glycerol 3-phosphate through a CDP-diacylglycerol-glycerol-3-phosphate 3-phosphatidyltransferase resulting in the release of cytidine monophosphate and phosphatidylglycerophosphate (PGP). PGP reacts with phosphatidylglycerophosphatase GEP4 resulting in the release of phosphatidylglycerol (PG). PG reacts with a CDP-DG through a cardiolipin synthase resulting in the release of CL and cytidine monophosphate. Cardiolipin remodelling begins with the removal of an acyl chain to form 1-monolysocardiolipin (1-MLCL) via the lipase Cld1p. This is followed by the enzyme Taz1p transferring an acyl chain from a phospholipid (e.g. phosphatidylcholine) to reform cardiolipin.

Reactions and transport:
1. Hydrogen Ion + Glycerone phosphate + NADPH => NADP + Glycerol 3-phosphate
2. (2E)-Hexadecenoyl-CoA + Glycerol 3-phosphate => Coenzyme A + 1-palmitoylglycerol 3-phosphate; enzyme: Glycerol-3-phosphate O-acyltransferase (GPT2, SCT1)
3. Palmityl-CoA + 1-palmitoylglycerol 3-phosphate => Coenzyme A + PA(14:1(9Z)/14:1(9Z)); enzyme: oleoyl-CoA: lysophosphatidate acyltransferase (LOA1, ALE1, TGL4, SLC1, TGL5)
4. Transport: PA(14:1(9Z)/14:1(9Z)) [Mitochondrial Outer Membrane] => PA(14:1(9Z)/14:1(9Z)) [Inner Membrane]; transporter: Ups1/Mdm35p heterodimer (UPS1, MDM35)
5. Transport: PA(14:1(9Z)/14:1(9Z)) [Endoplasmic Reticulum] => PA(14:1(9Z)/14:1(9Z)) [Mitochondrial Outer Membrane]; transporter: ERMES COMPLEX (MMM1, MDM12, MDM10, MDM34)
6. Cytidine triphosphate + Hydrogen Ion + PA(14:1(9Z)/14:1(9Z)) => CDP-DG(14:1(9Z)/14:1(9Z)) + Pyrophosphate; enzyme: Phosphatidate cytidylyltransferase (CDS1, TAM41); EC 2.7.7.41
7. CDP-DG(14:1(9Z)/14:1(9Z)) + Glycerol 3-phosphate => Cytidine monophosphate + PGP(16:0/16:0) + Hydrogen Ion; enzyme: CDP-diacylglycerol--glycerol-3-phosphate 3-phosphatidyltransferase (PGS1); EC 2.7.8.5
8. Water + PGP(16:0/16:0) => PG(16:0/16:0) + Phosphate; enzyme: Phosphatidylglycerophosphatase GEP4, mitochondrial (GEP4); EC 3.1.3.27
9. PG(16:0/16:0) + CDP-DG(15:0/25:1(11Z)) => Cytidine monophosphate + Hydrogen Ion + CL(14:1(9Z)/14:1(9Z)/15:0/25:1(11Z)); enzyme: Cardiolipin synthase (CMP-forming) (CRD1); EC 2.7.8.41
10. CL(14:1(9Z)/14:1(9Z)/15:0/25:1(11Z)) => CL(14:1(9Z)/14:1(9Z)/15:0/25:1(11Z)) (the change is not specified)
11. CL(14:1(9Z)/14:1(9Z)/15:0/25:1(11Z)) => 1-MLCL(0:0/14:1(9Z)/14:1(9Z)/15:0); enzyme: lipase Cldp1 (CENPK1137D_3078)
12. 1-MLCL(0:0/14:1(9Z)/14:1(9Z)/15:0) => 2-MLCL(14:1(9Z)/14:1(9Z)/15:0/0:0)
13. 2-MLCL(14:1(9Z)/14:1(9Z)/15:0/0:0) => 2-MLCL(14:1(9Z)/14:1(9Z)/15:0/0:0) (the change is not specified)
14. 2-MLCL(14:1(9Z)/14:1(9Z)/15:0/0:0) => CL(14:1(9Z)/14:1(9Z)/15:0/25:1(11Z)); enzyme: transacylase Taz1p (CENPK1137D_1833)

Proteins:
Glycerol-3-phosphate O-acyltransferase 2 (GPT2, P36148); Glycerol-3-phosphate O-acyltransferase 1 (SCT1, P32784); acyl-CoA:lyso-phospholipid acyltransferase (ALE1, Q08548); Probable 1-acyl-sn-glycerol-3-phosphate acyltransferase (SLC1, P33333); Lipase 4 (TGL4, P36165); Lysophosphatidic acid:oleoyl-CoA acyltransferase 1 (LOA1, Q06508); Lipase 5 (TGL5, Q12043); CDP-diacylglycerol--glycerol-3-phosphate 3-phosphatidyltransferase (PGS1, P25578); Phosphatidate cytidylyltransferase, mitochondrial (TAM41, P53230); Phosphatidylglycerophosphatase GEP4, mitochondrial (GEP4, P38812); Protein UPS1, mitochondrial (UPS1, Q05776); Mitochondrial distribution and morphology protein 34 (MDM34, P53083); Phosphatidate cytidylyltransferase (CDS1, P38221); Mitochondrial distribution and morphology protein 35 (MDM35, O60200); Maintenance of mitochondrial morphology protein 1 (MMM1, P41800); Mitochondrial distribution and morphology protein 10 (MDM10, P18409); Mitochondrial distribution and morphology protein 12 (MDM12, Q92328); Cardiolipin synthase (CMP-forming) (CRD1, Q07560); lipase Cldp1 (CENPK1137D_3078, N1P9W4); transacylase Taz1p (CENPK1137D_1833, N1NWI7)

Metabolites:
(2E)-Hexadecenoyl-CoA; 1-MLCL(0:0/14:1(9Z)/14:1(9Z)/15:0); 1-palmitoylglycerol 3-phosphate; 2-MLCL(14:1(9Z)/14:1(9Z)/15:0/0:0); CDP-DG(14:1(9Z)/14:1(9Z)); CDP-DG(15:0/25:1(11Z)); CL(14:1(9Z)/14:1(9Z)/15:0/25:1(11Z)); Coenzyme A; Cytidine monophosphate; Cytidine triphosphate; Glycerol 3-phosphate; Glycerone phosphate; Hydrogen Ion; NADP; NADPH; PA(14:1(9Z)/14:1(9Z)); PG(16:0/16:0); PGP(16:0/16:0); Palmityl-CoA; Phosphate; Pyrophosphate; Water

Pathway: Cardiolipin Biosynthesis CL(14:1(9Z)/14:1(9Z)/15:0/25:1(11Z)) (SMP0009707, PW010565)